Inositol phosphate metabolism in Staphylococcus aureus M1142
Subsystem of AGORA2 Staphylococcus aureus M1142, a genome-scale metabolic model of Staphylococcus aureus M1142, version 2.01. It holds 3 reactions and 1 gene.

1. Myo-Inositol 1-Phosphatase, EC 3.1.3.25
   Water + 1D-myo-inositol 1-phosphate(2-) → myo-inositol + hydrogenphosphate  (cytosol)
   Genes: WW9_RS06450

2. Myo-Inositol 3-Phosphatase, EC 3.1.3.25
   Water + 1D-myo-inositol 3-phosphate(2-) → myo-inositol + hydrogenphosphate  (cytosol)
   Genes: WW9_RS06450

3. Myo-Inositol 4-Phosphatase, EC 3.1.3.25
   Water + 1D-myo-inositol 4-phosphate(2-) → myo-inositol + hydrogenphosphate  (cytosol)
   Genes: WW9_RS06450